Pathway: beta-Lactam resistance - Brucella abortus bv. 2 86/8/59
KEGG pathway babo01501
Organism: Brucella abortus bv. 2 86/8/59 (Prokaryotes > Bacteria > Alphaproteobacteria > Brucella)
Derived from the reference map by orthology, which does not show that the pathway is active here.
Class: Human Diseases > Drug resistance: antimicrobial

The beta-lactam antibiotics are the most widely used group of antibiotics, which exert their effect by interfering with the structural crosslinking of peptidoglycans in bacterial cell walls. Over the past decades, a rapid increase in the number of beta-lactam-resistant clinical isolates is observed. Bacterial resistance to beta-lactam antibiotics can be achieved by any of the following strategies: producing inactivating enzymes called beta-lactamases, altering the beta-lactam targets of penicillin-binding proteins (PBPs), reducing transport of beta-lactams into the periplasmic space via changes in porins, and using the mechanisms for exclusion of beta-lactams by way of efflux pumps. Resistance may result from intrinsic properties of organisms, through gene mutations, and through plasmid- and transposon-specified genes.

## Interactions and regulation (reference wiring, genes placed by orthology)
  beta-Lactam antibiotics inhibits DK55_135 [mrcA]/DK55_610 [mrcA]/DK55_923 [mrcA], DK55_1421 [ftsI] and the complex of bepE/DK55_1097 [acrB]/DK55_327 [acrB] + bepF group (bepF, bepD, DK55_1098 [acrA], DK55_325 [acrA]).
  beta-Lactam antibiotics indirectly activates nikE group (nikE, DK55_2666 [oppA], DK55_2667 [oppA], DK55_2668 [oppB], DK55_2669 [oppC]).
  nikE group indirectly activates DK55_889 [nagZ].

## Genes
  DK55_889: hypothetical protein [K01207; EC 3.2.1.52]
  DK55_2666: bacterial extracellular solute-binding s, 5 Middle family protein [K15580]
  DK55_2667: bacterial extracellular solute-binding s, 5 Middle family protein [K15580]
  DK55_2668: binding--dependent transport system inner membrane component family protein [K15581]
  DK55_2669: binding--dependent transport system inner membrane component family protein [K15582]
  nikE (DK55_2670): nickel import ATP-binding protein NikE [K10823, K15583]
  DK55_1098: efflux transporter, RND family, MFP subunit [K03585]
  bepF (DK55_2821): efflux pump periplasmic linker BepF [K03585]
  DK55_325: efflux transporter, RND family, MFP subunit [K03585]
  bepD (DK55_342): efflux pump periplasmic linker BepD [K03585]
  DK55_1097: acrB/AcrD/AcrF family protein [K18138]
  DK55_327: acrB/AcrD/AcrF family protein [K18138]
  bepE (DK55_343): efflux pump membrane transporter BepE [K18138]
  DK55_135: penicillin-binding , 1A family protein [K05366; EC 2.4.99.28, 3.4.16.4]
  DK55_610: penicillin-binding , 1A family protein [K05366; EC 2.4.99.28, 3.4.16.4]
  DK55_923: penicillin-binding , 1A family protein [K05366; EC 2.4.99.28, 3.4.16.4]
  DK55_1421: penicillin binding transpeptidase domain protein [K03587; EC 3.4.16.4]
